ModelinRefCondition_orot (SystemsBioinformatics/cbmpy): Cysteine Metabolism
Organism: an organism or community that the file does not name
6 reactions.
The model file names no subsystems; reactions are grouped by the subsystem or pathway that their identifiers have in BiGG, VMH, KEGG or MetaCyc, so a group may be only a fragment of its pathway.

1. adenylyl-sulfate kinase (ADSK), EC 2.7.1.25
   ATP + Adenosine 5'-phosphosulfate → ADP + H+ + 3'-Phosphoadenylyl sulfate  (cytosol)

2. phosphoadenylyl-sulfate reductase (thioredoxin) (PAPSR), EC 1.8.4.8
   3'-Phosphoadenylyl sulfate + Reduced thioredoxin → 2 H+ + Adenosine 3',5'-bisphosphate + Sulfite + Oxidized thioredoxin  (cytosol)

3. 3',5'-bisphosphate nucleotidase (BPNT), EC 3.1.3.7, 3.1.3.97
   H2O + Adenosine 3',5'-bisphosphate → Phosphate + AMP  (cytosol)

4. Alanyl aminopeptidase (cys-gly) (AMPTASECG), EC 3.4.11.1, 3.4.11.2, 3.4.11.23
   Cys-Gly + H2O → Glycine + L-Cysteine  (cytosol)

5. cysteine transaminase (CYSTA), EC 2.6.1.1, 2.6.1.3
   2-Oxoglutarate + L-Cysteine ⇌ L-Glutamate + Mercaptopyruvate  (cytosol)

6. cysteine synthase (CYSS), EC 2.5.1.47, 2.5.1.65
   O-Acetyl-L-serine + Hydrogen sulfide → H+ + Acetate + L-Cysteine  (cytosol)